One subsystem of Path2Models BMID000000142447, a genome-scale metabolic model of Chlamydia trachomatis F/SW4: 22 reactions and 23 genes.
The model assigns no subsystems; reactions are grouped by the KEGG pathway of their KEGG reaction, so a group may be only a fragment of its pathway. Arrows are two-way because the pipeline did not curate directions.

1. (S)-malate hydro-lyase (fumarate-forming), EC 4.2.1.2
   H2O + fumarate(2-) ⇌ (S)-malate  (intracellular)
   Genes: FSW4_8711
   KEGG R01082

2. (S)-malate:NAD+ oxidoreductase, EC 1.1.1.299, 1.1.1.37, 1.1.1.38
   H(+) + NADH(2-) + oxaloacetate ⇌ NAD(+) + (S)-malate  (intracellular)
   Genes: FSW4_3811
   KEGG R00342

3. (S)-malate:NADP+ oxidoreductase, EC 1.1.1.299, 1.1.1.82
   H(+) + oxaloacetate + NADPH ⇌ NADP(+) + (S)-malate  (intracellular)
   Genes: FSW4_3811 or MetaCyc_GJU4_397_MONOMER
   KEGG R00343

4. (S)-malate:NAD+ oxidoreductase (decarboxylating), EC 1.1.1.38, 1.1.1.39, 1.1.1.40, 4.1.1.3
   NAD(+) + (S)-malate ⇌ NADH(2-) + CO(2) + pyruvate  (intracellular)
   Genes: MetaCyc_GJU4_397_MONOMER
   KEGG R00214

5. pyruvate:thiamin diphosphate acetaldehydetransferase (decarboxylating), EC 1.2.4.1, 2.2.1.6, 4.1.1.1
   H(+) + H(+) + pyruvate + Thiamine diphosphate ⇌ CO(2) + 2-Hydroxyethyl-ThPP  (intracellular)
   Genes: FSW4_2471 or FSW4_2481 or FSW4_2491 or FSW4_5671 or MetaCyc_GJU4_259_MONOMER or MetaCyc_GJU4_260_MONOMER or MetaCyc_GJU4_261_MONOMER
   KEGG R00014

6. R03270, EC 1.2.4.1
   H(+) + [Dihydrolipoyllysine-residue acetyltransferase] S-acetyldihydrolipoyllysine + Thiamine diphosphate ⇌ 2-Hydroxyethyl-ThPP + Enzyme N6-(lipoyl)lysine  (intracellular)
   Genes: FSW4_2471 or FSW4_2481 or FSW4_2491 or FSW4_5671
   KEGG R03270

7. enzyme N6-(dihydrolipoyl)lysine:NAD+ oxidoreductase, EC 1.8.1.4
   H(+) + NADH(2-) + Enzyme N6-(lipoyl)lysine ⇌ dihydrolipoylprotein + NAD(+)  (intracellular)
   Genes: FSW4_5671 or FSW4_0551 or FSW4_0561 or FSW4_4061 or FSW4_3451 or FSW4_2471 or FSW4_2481 or FSW4_2491
   KEGG R07618

8. acetyl-CoA:enzyme N6-(dihydrolipoyl)lysine S-acetyltransferase, EC 2.3.1.12
   dihydrolipoylprotein + acetyl-CoA(4-) ⇌ CoA + [Dihydrolipoyllysine-residue acetyltransferase] S-acetyldihydrolipoyllysine  (intracellular)
   Genes: FSW4_2491 or FSW4_2471 or FSW4_2481 or FSW4_5671
   KEGG R02569

9. (R)-Lactate:NAD+ oxidoreductase, EC 1.1.1.28
   H(+) + NADH(2-) + pyruvate ⇌ (R)-lactate + NAD(+)  (intracellular)
   KEGG R00704

10. (S)-Lactate:NAD+ oxidoreductase, EC 1.1.1.27
   H(+) + NADH(2-) + pyruvate ⇌ (S)-lactate + NAD(+)  (intracellular)
   KEGG R00703

11. GTP:oxaloacetate carboxy-lyase (adding GTP;phosphoenolpyruvate-forming), EC 4.1.1.32
   H(+) + oxaloacetate + GTP ⇌ CO(2) + GDP(2-) + phosphoenolpyruvate  (intracellular)
   Genes: FSW4_7221 or MetaCyc_GJU4_751_MONOMER
   KEGG R00431

12. ITP:oxaloacetate carboxy-lyase (adding ITP; phosphoenolpyruvate-forming), EC 4.1.1.32, 4.1.1.49
   H(+) + CO(2) + phosphoenolpyruvate + IDP ⇌ ITP(3-) + oxaloacetate  (intracellular)
   Genes: FSW4_7221
   KEGG R00726

13. ATP:oxaloacetate carboxy-lyase (transphosphorylating;phosphoenolpyruvate-forming), EC 4.1.1.49
   CO(2) + ADP + phosphoenolpyruvate ⇌ ATP + oxaloacetate  (intracellular)
   Genes: FSW4_7221 or MetaCyc_GJU4_751_MONOMER
   KEGG R00341

14. phosphate:oxaloacetate carboxy-lyase (adding phosphate;phosphoenolpyruvate-forming), EC 4.1.1.31
   H(+) + oxaloacetate + phosphate ⇌ CO(2) + H2O + phosphoenolpyruvate  (intracellular)
   Genes: FSW4_7221
   KEGG R00345

15. pyruvate:ferredoxin 2-oxidoreductase (CoA-acetylating), EC 1.2.7.-, 1.2.7.1
   H(+) + CO(2) + reduced ferredoxin + acetyl-CoA(4-) ⇌ CoA + oxidized ferredoxin + pyruvate  (intracellular)
   Genes: FSW4_2471 or FSW4_2481 or FSW4_2491 or FSW4_5671
   KEGG R01196

16. ATP:pyruvate 2-O-phosphotransferase, EC 2.7.1.40
   pyruvate + ATP ⇌ H(+) + ADP + phosphoenolpyruvate  (intracellular)
   Genes: FSW4_3361 or FSW4_5101 or MetaCyc_GJU4_351_MONOMER
   KEGG R00200

17. NTP:pyruvate O2-phosphotransferase, EC 2.7.1.40
   pyruvate + ribonucleoside triphosphate ⇌ ribonucleoside diphosphate + phosphoenolpyruvate  (intracellular)
   Genes: FSW4_3361
   KEGG R02320

18. ATP:pyruvate,water phosphotransferase, EC 2.7.9.2
   H2O + pyruvate + ATP ⇌ 2 H(+) + AMP + phosphoenolpyruvate + phosphate  (intracellular)
   Genes: FSW4_3361
   KEGG R00199

19. diphosphate:oxaloacetate carboxy-lyase (transphosphorylating;phosphoenolpyruvate-forming), EC 4.1.1.38
   CO(2) + phosphoenolpyruvate + phosphate ⇌ diphosphate(3-) + oxaloacetate  (intracellular)
   Genes: MetaCyc_GJU4_751_MONOMER
   KEGG R00346

20. Acetyl-CoA:formate C-acetyltransferase, EC 1.97.1.4, 2.3.1.54
   CoA + pyruvate ⇌ acetyl-CoA(4-) + formate  (intracellular)
   Genes: FSW4_2471 or FSW4_2481 or FSW4_2491 or FSW4_5671
   KEGG R00212

21. Acetyl-CoA:carbon-dioxide ligase (ADP-forming), EC 6.4.1.2
   H(+) + malonyl-CoA(5-) + ADP + phosphate ⇌ acetyl-CoA(4-) + ATP + bicarbonate  (intracellular)
   Genes: FSW4_1241 or FSW4_1251 or FSW4_2671 or FSW4_2951
   KEGG R00742

22. (S)-Malate:NADP+ oxidoreductase(oxaloacetate-decarboxylating), EC 1.1.1.38, 1.1.1.39, 1.1.1.40, 4.1.1.3
   CO(2) + pyruvate + NADPH ⇌ NADP(+) + (S)-malate  (intracellular)
   Genes: MetaCyc_GJU4_397_MONOMER
   KEGG R00216

Genes: FSW4_2471, FSW4_2481, FSW4_2491, FSW4_5671, MetaCyc_GJU4_259_MONOMER, MetaCyc_GJU4_260_MONOMER, MetaCyc_GJU4_261_MONOMER, FSW4_3361, FSW4_5101, MetaCyc_GJU4_351_MONOMER, FSW4_0551, FSW4_0561, FSW4_4061, FSW4_3451, FSW4_7221, MetaCyc_GJU4_751_MONOMER, FSW4_8711, FSW4_3811, FSW4_1241, FSW4_1251, FSW4_2671, FSW4_2951, MetaCyc_GJU4_397_MONOMER

Subsystem: Pyruvate metabolism